phe_o2 (SBRG/MetPath): Citric Acid Cycle
Organism: Escherichia coli str. K-12 substr. MG1655
14 reactions and 22 genes.

1. Fumarate reductase (FRD3), EC 1.3.99.1
   2-Demethylmenaquinol 8 + Fumarate -> 2-Demethylmenaquinone 8 + Succinate  (cytosol)
   Genes: frdD and frdC and frdB and frdA

2. Succinyl-CoA synthetase (ADP-forming) (SUCOAS), EC 6.2.1.5
   ATP + Coenzyme A + Succinate <-> ADP + Phosphate + Succinyl-CoA  (cytosol)
   Genes: sucC and sucD

3. Fumarase (FUM), EC 4.2.1.2
   Fumarate + H2O <-> L-Malate  (cytosol)
   Genes: fumA or fumB or fumC

4. Malate dehydrogenase (MDH), EC 1.1.1.299, 1.1.1.37
   L-Malate + Nicotinamide adenine dinucleotide <-> H+ + Nicotinamide adenine dinucleotide - reduced + Oxaloacetate  (cytosol)
   Genes: mdh

5. Citrate synthase (CS), EC 2.3.3.1, 2.3.3.16, 2.3.3.3
   Acetyl-CoA + H2O + Oxaloacetate -> Citrate + Coenzyme A + H+  (cytosol)
   Genes: gltA

6. Aconitase (half-reaction A, Citrate hydro-lyase) (ACONTa), EC 4.2.1.3
   Citrate <-> Cis-Aconitate + H2O  (cytosol)
   Genes: acnB or acnA

7. Aconitase (half-reaction B, Isocitrate hydro-lyase) (ACONTb), EC 4.2.1.3
   Cis-Aconitate + H2O <-> Isocitrate  (cytosol)
   Genes: acnB or acnA

8. Isocitrate dehydrogenase (NADP) (ICDHyr), EC 1.1.1.42
   Isocitrate + Nicotinamide adenine dinucleotide phosphate <-> 2-Oxoglutarate + CO2 + Nicotinamide adenine dinucleotide phosphate - reduced  (cytosol)
   Genes: icd

9. 2-Oxogluterate dehydrogenase (AKGDH), EC 1.2.1.52, 1.2.4.2, 1.8.1.4
   2-Oxoglutarate + Coenzyme A + Nicotinamide adenine dinucleotide -> CO2 + Nicotinamide adenine dinucleotide - reduced + Succinyl-CoA  (cytosol)
   Genes: lpd and sucA and sucB

10. Citrate lyase (CITL), EC 4.1.3.6
   Citrate -> Acetate + Oxaloacetate  (cytosol)
   Genes: (citF and citE and citD) and citX

11. Malate oxidase (MOX), EC 1.1.5.4
   L-Malate + O2 <-> Hydrogen peroxide + Oxaloacetate  (cytosol)

12. Malate dehydrogenase (ubiquinone 8 as acceptor) (MDH2)
   L-Malate + Ubiquinone-8 -> Oxaloacetate + Ubiquinol-8  (cytosol)
   Genes: mqo

13. Malate dehydrogenase (menaquinone 8 as acceptor) (MDH3)
   L-Malate + Menaquinone 8 -> Menaquinol 8 + Oxaloacetate  (cytosol)
   Genes: mqo

14. Fumarate reductase (FRD2)
   Fumarate + Menaquinol 8 -> Menaquinone 8 + Succinate  (cytosol)
   Genes: frdD and frdC and frdB and frdA